EMBL GEMs Blautia producta ATCC 27340 DSM 2950, a genome-scale metabolic model of Blautia producta ATCC 27340 DSM 2950: subsystems with one or two reactions
The model file names no subsystems; reactions are grouped by the subsystem or pathway that their identifiers have in BiGG, VMH, KEGG or MetaCyc, so a group may be only a fragment of its pathway.

Benzoate degradation
1. 3-oxoadipyl-CoA thiolase, EC 2.3.1.174
   CoA + 3-Oxoadipyl-CoA => Acetyl-CoA + Succinyl-CoA  (cytosol)
   Genes: GXM18_RS14455 [WP_018594753_1]

Pentose and glucuronate interconversions
1. Alpha-N-arabinofuranosidase
   2 H2O + Alpha-L-Arabinan (3 subunits) => 3 L-Arabinose  (extracellular space)
   Genes: GXM18_RS16860 [WP_018594614_1]
2. RBK Dr, EC 2.7.1.16, 2.7.1.47
   ATP + D-Ribulose => ADP + H+ + D-Ribulose 5-phosphate  (cytosol)
   Genes: GXM18_RS23530 [WP_018593538_1]

Fatty Acid Degradation
1. Acyl-CoA dehydrogenase (butanoyl-CoA), EC 1.3.99.2
   Crotonoyl-CoA + H+ + NADH => Butanoyl-CoA + NAD+  (cytosol)
   Genes: GXM18_RS14440 [WP_018594750_1]
2. Acyl-CoA dehydrogenase (hexanoyl-CoA), EC 1.3.1.44
   H+ + Trans-Hex-2-enoyl-CoA + NADH => Hexanoyl-CoA (n-C6:0CoA) + NAD+  (cytosol)
   Genes: GXM18_RS14440 [WP_018594750_1]

Nucleotides
1. Adenylate kinase (d form)
   DAMP + DATP <=> 2 DADP  (cytosol)
   Genes: GXM18_RS20005 [WP_018597914_1]

Thiamine metabolism
1. 4 amino 5 hydroxymethyl 2 methylpyrimidine synthetase
   5-amino-1-(5-phospho-D-ribosyl)imidazole + 2 H+ => 4-Amino-5-hydroxymethyl-2-methylpyrimidine + Glycolaldehyde + Phosphate  (cytosol)
   Genes: thiC [WP_018595468_1]

Redox Metabolism
1. Aldehyde dehydrogenase  formaldehyde  NAD, EC 1.2.1.46
   Formaldehyde + H2O + NAD+ => Formate + 2 H+ + NADH  (cytosol)
   Genes: GXM18_RS18985 [WP_018597698_1]

Tryptophan metabolism
1. Aldehyde dehydrogenase (indole-3-acetaldehyde, NAD), EC 1.2.1.3
   H2O + NAD+ + Indole 3 acetaldehyde => 2 H+ + NADH + Indole 3 acetate  (cytosol)
   Genes: GXM18_RS06530 [WP_018594911_1]
2. Tryptophan transaminase, EC 2.6.1.27
   2-Oxoglutarate + L-Tryptophan <=> L-Glutamate + Indolepyruvate  (cytosol)
   Genes: GXM18_RS23265 [WP_018593594_1] or pdxR [WP_018594899_1] or GXM18_RS00580 [WP_018597436_1] or GXM18_RS02210 [WP_018598071_1] or pdxR [WP_018598072_1]

Starch metabolism
1. Amylose hydrolysis by alpha-1,4-amylase
   199 H2O + Amylose (n=300 repeat units, alpha-1,4-glc) => 100 D-Glucose + 100 Maltose  (extracellular space)
   Genes: GXM18_RS09025 [WP_018596217_1]

Aromatic Compound degradation
1. Benzoate CoA ligase, EC 6.2.1.25
   ATP + CoA + 4 H+ + Benzoate => AMP + Diphosphate + Benzoyl-CoA  (cytosol)
2. Benzoylsuccinyl-CoA thiolase
   CoA + 4 H+ + O-Succinylbenzoyl-CoA <=> Succinyl-CoA + Benzoyl-CoA  (cytosol)

Alternate Carbon and Nitrogen source, Amines and Polyamines Metabolism
1. Betaine-aldehyde dehydrogenase, EC 1.2.1.8
   Betaine aldehyde + H2O + NADP+ => Glycine betaine + 2 H+ + NADPH  (cytosol)
2. CHOLINE-SULFATASE-RXN, EC 3.1.6.6
   H2O + Choline sulfate => Choline + H+ + Sulfate  (cytosol)
   Genes: GXM18_RS23935 [WP_018596288_1]

Nitrogen metabolism
1. Carbamate kinase, EC 2.7.2.2
   ATP + CO2 + Ammonium <=> ADP + Carbamoyl phosphate + 2 H+  (cytosol)
   Genes: arcC [WP_018593499_1]

Cellulose Metabolism
1. Cellobiose phosphorylase, EC 2.4.1.20
   Phosphate + Cellobiose <=> D-Glucose 1-phosphate + D-Glucose  (cytosol)
   Genes: GXM18_RS08560 [WP_018595035_1]

Other Amino Acid Metabolism
1. Choline dehydrogenase, EC 1.1.1.1
   Choline + NAD+ => Betaine aldehyde + H+ + NADH  (cytosol)
   Genes: adhE [WP_018593171_1]

Glycine, serine and threonine metabolism
1. L-cysteine, EC 4.2.1.22
   Hydrogen sulfide + L-Serine => L-Cysteine + H2O  (cytosol)
   Genes: GXM18_RS26045 [WP_018598502_1]

Folate biosynthesis
1. Dihydroneopterin aldolase
   Dihydroneopterin => Glycolaldehyde + 2 Amino 4 hydroxy 6 hydroxymethyl 7 8 dihydropteridine  (cytosol)
   Genes: WP_026255360.1
2. Dihydropteroate synthase
   4-Aminobenzoate + 2 Amino 4 hydroxy 6 hydroxymethyl 7 8 dihydropteridine => Dihydropteroate + H2O  (cytosol)
   Genes: folP [WP_018594292_1]

Phenylacetyl-CoA pathway
1. 1,2-Dihydroxy-1,2-dihydrophenylacetyl-CoA Hydratase/Isomerase/Ketothiolase complex
   CoA + 2 H2O + 1,2-Dihydroxy-1,2-dihydrophenylacetyl-CoA => (3S)-3-Hydroxyadipyl-CoA + Acetyl-CoA + H+ + H2  (cytosol)

Polyprenyl Metabolism
1. Decaprenyl synthase, EC 2.5.1.91
   Farnesyl diphosphate + 7 Isopentenyl diphosphate => 7 Diphosphate + All trans Decaprenyl diphosphate  (cytosol)
   Genes: GXM18_RS00080 [WP_018596334_1]
2. Undecaprenyl-diphosphate synthase
   Isopentenyl diphosphate + All trans Decaprenyl diphosphate => Diphosphate + Undecaprenyl diphosphate  (cytosol)
   Genes: GXM18_RS00080 [WP_018596334_1]

Valine, leucine and isoleucine degradation
1. 3-hydroxyacyl-CoA dehydratase (3-hydroxyisobutyryl-CoA) (mitochondria), EC 4.2.1.17
   H2O + 2-Methylprop-2-enoyl-CoA => (S)-3-Hydroxyisobutyryl-CoA  (cytosol)
2. 2-oxoisovalerate dehydrogenase (acylating; 4-methyl-2-oxopentaoate), EC 1.2.1.25
   4-Methyl-2-oxopentanoate + CoA + NAD+ => CO2 + NADH + Isovaleryl-CoA  (cytosol)

Fatty acid synthesis
1. Fatty acid biosynthesis (n-C14:1)
   Dodecanoyl-ACP (n-C12:0ACP) + 2 H+ + Malonyl-[acyl-carrier protein] + NADPH => Acyl carrier protein + CO2 + H2O + NADP+ + Cis-tetradec-7-enoyl-[acyl-carrier protein] (n-C14:1)  (cytosol)
2. Fatty acid biosynthesis (n-C20:0)
   3 H+ + Malonyl-[acyl-carrier protein] + 2 NADPH + Octadecanoyl-ACP (n-C18:0ACP) => Acyl carrier protein + CO2 + H2O + 2 NADP+ + Eicosanoyl-ACP (n-C20:0)  (cytosol)

Phosphate and sulfur
1. FmnRD dependent monooxygenase  methanesulfonate
   Methanesulfonate + O2 + Flavin mononucleotide reduced => Formaldehyde + FMN + H+ + H2O + Sulfite  (cytosol)

Sulfur metabolism
1. FMNH2 dependent monooxygenase
   Reduced FMN + O2 + Taurine => Aminoacetaldehyde + FMN + H+ + H2O + Sulfite  (cytosol)
2. PAPSSH, EC 3.6.2.2
   H2O + 3'-Phosphoadenylyl sulfate => 2 H+ + Adenosine 3',5'-bisphosphate + Sulfate  (cytosol)

Membrane bioenergetics
1. FMN reductase  NADPH dependent
   FMN + H+ + NADPH => NADP+ + Flavin mononucleotide reduced  (cytosol)
   Genes: GXM18_RS01460 [WP_018597618_1]

Glucan Metabolism
1. Glucan hydrolysis by beta-1,4- and beta-1,3 glucosidase
   3 H2O + Beta-1,3/1,4-glucan (Barley, n=4, Glc beta1->3,4 Glc) => 4 D-Glucose  (cytosol)
   Genes: GXM18_RS13860 [WP_018595363_1] or GXM18_RS15230 [WP_018596143_1] or GXM18_RS13765 [WP_026255487_1]
2. Glucan hydrolysis by beta-1,4- and beta-1,3 glucosidase
   5 H2O + Beta-1,3/1,4-glucan (Barley, n=6, Glc beta1->3,4 Glc) => 6 D-Glucose  (cytosol)
   Genes: GXM18_RS13860 [WP_018595363_1] or GXM18_RS15230 [WP_018596143_1] or GXM18_RS13765 [WP_026255487_1]

Glyoxylate Metabolism
1. Glyoxalate carboligase, EC 4.1.1.47
   2 Glyoxylate + H+ => 2-Hydroxy-3-oxopropanoate + CO2  (cytosol)
   Genes: aepY [WP_018598644_1]
2. Glycerate kinase, EC 2.7.1.31
   ATP + (R)-Glycerate => 3-Phospho-D-glycerate + ADP + H+  (cytosol)
   Genes: GXM18_RS22000 [WP_018593869_1]

Glycogen Metabolism
1. Glycogen hydrolysis by samylases
   1124 H2O + Glycogen (n=1500 repeat units) (glc alpha 1,4/6 glc) => 750 D-Glucose + 375 Maltose  (extracellular space)
   Genes: GXM18_RS09025 [WP_018596217_1]

Glyoxylate and dicarboxylate metabolism
1. Glycolate oxidase, EC 1.1.3.15
   Glycolate + O2 => Glyoxylate + Hydrogen peroxide  (cytosol)

Purine metabolism
1. Gnnuc, EC 3.2.2.8
   Guanosine + H2O => Guanine + D-Ribose  (cytosol)
   Genes: WP_018596167.1

Nitrite metabolism
1. Hydroxylamine reductase, EC 1.7.99.1
   2 H+ + NADH + Hydroxylamine => H2O + NAD+ + Ammonium  (cytosol)
   Genes: hcp [WP_004842266_1] or WP_044911974.1
2. NTRARz
   Nitrate + Reduced thioredoxin => H2O + Nitrite + Oxidized thioredoxin  (cytosol)
   Genes: ahpC [WP_018594061_1]

Putative Transporters
1. 3-hydroxycinnamic acid transport via proton symport, reversible
   3-hydroxycinnamic acid [extracellular space] + H+ [extracellular space] <=> 3-hydroxycinnamic acid [cytosol] + H+ [cytosol]

Tyrosine metabolism
1. 2-hydroxyhepta-2,4-diene-1,7-dioate isomerase
   2-Hydroxyhepta-2-4-dienedioate <=> 2-Oxohept-3-ene-1,7-dioate  (cytosol)
   Genes: GXM18_RS18890 [WP_018597679_1]

Terpenoid backbone biosynthesis
1. Hydroxymethylglutaryl-CoA lyase, EC 4.1.3.4
   Hydroxymethylglutaryl CoA => Acetoacetate + Acetyl-CoA  (cytosol)

Laminarine Metabolism
1. Laminaribiase
   H2O + Laminaribiose => 2 D-Glucose  (cytosol)
   Genes: GXM18_RS15230 [WP_018596143_1] or GXM18_RS13765 [WP_026255487_1]
2. Laminarinase (extracellular)
   14 H2O + Laminarin (n=30 repeat units, beta -1,3 glc) => 15 Laminaribiose  (extracellular space)
   Genes: GXM18_RS13860 [WP_018595363_1]

Photosynthesis
1. Mehler reaction, EC 1.6.3.2
   H+ + NADPH + 0.5 O2 => H2O + NADP+  (cytosol)
   Genes: GXM18_RS19205 [WP_026255711_1]

1 2 Propanediol Catabolism
1. Methylmalonate-semialdehyde dehydrogenase (propanol), EC 1.2.1.87
   CoA + NAD+ + Propanal <=> H+ + NADH + Propanoyl-CoA  (cytosol)
   Genes: GXM18_RS08990 [WP_018596224_1]

Inositol Metabolism
1. Methylmalonate-semialdehyde dehydrogenase (malonic semialdehyde), EC 1.2.1.27
   CoA + Malonate semialdehyde + NAD+ => Acetyl-CoA + CO2 + NADH  (cytosol)
   Genes: GXM18_RS08990 [WP_018596224_1]

Propanoate metabolism
1. (S)-Methylmalonate semialdehyde:NAD+ oxidoreductase (CoA-propanoylating), EC 1.2.1.27
   CoA + NAD+ + (S)-Methylmalonate semialdehyde => CO2 + NADH + Propanoyl-CoA  (cytosol)
   Genes: GXM18_RS08990 [WP_018596224_1]
2. Propionyl-CoA carboxylase, EC 6.4.1.3
   ATP + Bicarbonate + Propanoyl-CoA => ADP + H+ + (S)-Methylmalonyl-CoA + Phosphate  (cytosol)

Mannitol Metabolism
1. Mannitol dehydrogenase (fructose), EC 1.1.1.67
   NAD+ + D-Mannitol => D-Fructose + H+ + NADH  (cytosol)
   Genes: GXM18_RS22330 [WP_018593798_1]
2. Mannitol dehydrogenase, EC 1.1.1.255
   NAD+ + D-Mannitol <=> H+ + D-Mannose + NADH  (cytosol)
   Genes: GXM18_RS22330 [WP_018593798_1]

Nicotinate and nicotinamide metabolism
1. NAPRTase, EC 2.4.2.11
   H+ + Nicotinate + 5-Phospho-alpha-D-ribose 1-diphosphate => Nicotinate D-ribonucleotide + Diphosphate  (cytosol)
   Genes: GXM18_RS15720 [WP_018597128_1]

Biomass and maintenance functions
1. Nucleoside-triphosphatase (ATP), EC 3.6.4.9
   ATP + H2O => ADP + H+ + Phosphate  (cytosol)
   Genes: dnaK [WP_018595148_1] or ftsH [WP_018596904_1] or rsgA [WP_018598421_1]
2. ATP maintenance requirement, EC 3.6.1.15, 3.6.1.3, 3.6.1.5
   ATP + H2O => ADP + H+ + Phosphate  (cytosol)
   Genes: none (spontaneous)

Nitrate Reduction Pathway
1. Nitrite Reductase (hydroxylamine forming)
   5 H+ + Nitrite + 2 Ferredoxin (reduced form 4:2) => H2O + 2 Ferredoxin (oxidized form 4:2) + Hydroxylamine  (cytosol)
   Genes: asrC [WP_018595250_1] and asrB [WP_018595251_1] and asrA [WP_018595252_1]

Photorespiration/Glyoxylate Degredation
1. Oxalate decarboxylase, EC 4.1.1.2
   H+ + Oxalate => CO2 + Formate  (cytosol)
   Genes: WP_085967087.1

TCA cycle
1. Pyruvate carboxylase, EC 6.4.1.1
   ATP + Bicarbonate + Pyruvate => ADP + H+ + Oxaloacetate + Phosphate  (cytosol)
   Genes: GXM18_RS26850 [WP_018598340_1]
2. Pyruvate dehydrogenase (dihydrolipoamide dehydrogenase) reversible, EC 1.8.1.4
   NAD+ + Dihydrolipoamide => H+ + NADH + Lipoamide  (cytosol)
   Genes: GXM18_RS22350 [WP_018593793_1]

Gluconeogenesis
1. Pyruvate dehydrogenase (lipoamide), EC 1.2.4.1
   H+ + Pyruvate + Lipoamide => CO2 + S-Acetyldihydrolipoamide  (cytosol)
   Genes: GXM18_RS22350 [WP_018593793_1]
2. Pyruvate dehydrogenase (dihydrolipoamide) reversible, EC 2.3.1.12
   CoA + S-Acetyldihydrolipoamide <=> Acetyl-CoA + Dihydrolipoamide  (cytosol)

Phenylalanine metabolism
1. Phenylacetyl-CoA oxygenase/reductase
   H2 + O2 + Phenylacetyl-CoA => 1,2-Dihydroxy-1,2-dihydrophenylacetyl-CoA  (cytosol)

Respiration
1. Polyphosphate kinase
   ATP + Diphosphate => ADP + Inorganic triphosphate  (cytosol)
   Genes: GXM18_RS08520 [WP_018595026_1] or pap [WP_018598002_1]
2. Polyphosphate kinase
   ATP + Phosphate => ADP + Diphosphate  (cytosol)
   Genes: pap [WP_018598002_1]

Nucleotides and nucleic acids
1. Phosphoribosylaminoimidazole synthetase, EC 6.3.3.1
   ATP + 2-(Formamido)-N1-(5-phospho-D-ribosyl)acetamidine => ADP + 5-amino-1-(5-phospho-D-ribosyl)imidazole + H+ + Phosphate  (cytosol)
   Genes: purM [WP_018596701_1]

Raffinose Metabolism
1. Raffinose hydrolyzing enzyme, EC 3.2.1.26
   H2O + Raffinose => D-Fructose + Melibiose  (cytosol)
   Genes: GXM18_RS26960 [WP_018598317_1] or GXM18_RS01255 [WP_026255694_1]

Alternate Carbon source
1. Raffinose hydrolase, EC 3.2.1.26
   H2O + Raffinose => D-Fructose + Melibiose  (periplasm)
   Genes: GXM18_RS01255 [WP_026255694_1]

Secondary transporters
1. D sorbitol transport in via proton symport
   H+ [extracellular space] + D-Sorbitol [extracellular space] => H+ [cytosol] + D-Sorbitol [cytosol]
   Genes: GXM18_RS22285 [WP_018593808_1]

Glycogen and sucrose metabolism
1. Sucrose phosphate synthase, EC 2.4.1.14
   D-Fructose 6-phosphate + UDPglucose => H+ + Sucrose 6-phosphate + UDP  (cytosol)

SUCC transport
1. Succinate transport via ABC system
   ATP [cytosol] + H2O [cytosol] + Succinate [extracellular space] => ADP [cytosol] + H+ [cytosol] + Phosphate [cytosol] + Succinate [cytosol]
   Genes: GXM18_RS02240 [WP_018598077_1]

Lipopolysaccharide biosynthesis
1. DTDP-4-dehydrorhamnose reductase, EC 1.1.1.133
   DTDP-L-rhamnose + NADP+ <=> DTDP-4-dehydro-6-deoxy-L-mannose + H+ + NADPH  (cytosol)
   Genes: rfbD [WP_044911739_1]

Cofactor and Prosthetic Group Metabolism
1. Hydrogen peroxide reductase (thioredoxin), EC 1.11.1.16
   Hydrogen peroxide + Reduced thioredoxin => 2 H2O + Oxidized thioredoxin  (cytosol)
   Genes: (trxA [WP_018594312_1] and bcp [WP_018594430_1]) or (bcp [WP_018594430_1] and trxA [WP_018595538_1])

Aminosugar metabolism
1. UDP-N-acetyl-D-glucosamine 2-epimerase (Hydrolysis), EC 5.1.3.7
   H2O + UDP-N-acetyl-D-glucosamine => N-Acetyl-D-mannosamine + H+ + UDP  (cytosol)
   Genes: wecB [WP_018598582_1]

UREA CYCLE
1. Urease, EC 3.5.1.5
   2 H+ + H2O + Urea => CO2 + 2 Ammonium  (cytosol)
   Genes: GXM18_RS12260 [WP_018593400_1] and ureG [WP_018593401_1] and WP_018593402.1 and GXM18_RS12275 [WP_018593403_1] and ureB [WP_018593404_1] and ureB [WP_018593405_1]